Organism: Saccharomyces cerevisiae S288C
Source: YMDB

## Reactions of these enzymes among the pathway's metabolites
1. PA(14:1(9Z)/16:1(9Z)) + Hydrogen Ion + Cytidine triphosphate => Pyrophosphate + CDP-DG(14:1(9Z)/16:1(9Z)); enzyme: Phosphatidate cytidylyltransferase (CDS1), Phosphatidate cytidylyltransferase, mitochondrial (TAM41)
2. CDP-DG(14:1(9Z)/16:1(9Z)) + Glycerol 3-phosphate => PGP(14:1(9Z)/16:1(9Z)) + Hydrogen Ion + Cytidine monophosphate; enzyme: CDP-diacylglycerol--glycerol-3-phosphate 3-phosphatidyltransferase (PGS1)
3. PGP(14:1(9Z)/16:1(9Z)) + Water => Phosphate + PG(14:1(9Z)/16:1(9Z)); enzyme: Phosphatidylglycerophosphatase GEP4, mitochondrial (GEP4)
4. PG(14:1(9Z)/16:1(9Z)) + CDP-DG(14:1(9Z)/16:1(11Z)) => Cytidine monophosphate + Hydrogen Ion + CL(14:1(9Z)/16:1(9Z)/14:1(9Z)/16:1(11Z)); enzyme: Cardiolipin synthase (CRD1)
5. CL(14:1(9Z)/16:1(9Z)/14:1(9Z)/16:1(11Z)) => 1-MLCL(0:0/16:0/16:0/16:0); enzyme: Cld1p (N1P9W4)
6. 2-MLCL(16:0/16:0/16:0/0:0) => CL(14:1(9Z)/16:1(9Z)/14:1(9Z)/16:1(11Z)); enzyme: Taz1p (N1NWI7)

## Proteins
Probable 1-acyl-sn-glycerol-3-phosphate acyltransferase (SLC1, YDL052C, P33333); Glycerol-3-phosphate O-acyltransferase 1 (GPT1, YBL011W, P32784); Glycerol-3-phosphate O-acyltransferase 2 (GPT2, YKR067W, P36148); Lysophospholipid acyltransferase (ALE1, YOR175C, Q08548); CDP-diacylglycerol--glycerol-3-phosphate 3-phosphatidyltransferase (PGS1, YCL004W, P25578); Phosphatidate cytidylyltransferase (CDS1, YBR029C, P38221); Cardiolipin synthase (CRD1, YDL142C, Q07560); Lipase 5 (TGL5, YOR081C, Q12043); Lipase 4 (TGL4, YKR089C, P36165); Phosphatidylglycerophosphatase GEP4, mitochondrial (GEP4, YHR100C, P38812); Taz1p (N1NWI7); Cld1p (N1P9W4); Mitochondrial distribution and morphology protein 35 (MDM35, YKL053C-A, O60200); Mitochondrial distribution and morphology protein 10 (MDM10, YAL010C, P18409); Maintenance of mitochondrial morphology protein 1 (MMM1, YLL006W, P41800); Mitochondrial distribution and morphology protein 34 (MDM34, YGL219C, P53083); Phosphatidate cytidylyltransferase, mitochondrial (TAM41, YGR046W, P53230); Protein UPS1, mitochondrial (UPS1, YLR193C, Q05776); Lysophosphatidic acid:oleoyl-CoA acyltransferase 1 (LOA1, YPR139C, Q06508); Mitochondrial distribution and morphology protein 12 (MDM12, YOL009C, Q92328)

## Metabolites
Coenzyme A; Glycerol 3-phosphate; Pyrophosphate; LPA(16:0/0:0); Cytidine triphosphate; Palmityl-CoA; Dihydroxyacetone phosphate; Cytidine monophosphate; NADPH; NADP; hexadec-2-enoyl-CoA; palmitoyl-CoA; hydron; water; phosphate; PA(16:0/16:1(9Z)); CL(14:1(9Z)/16:1(9Z)/14:1(9Z)/16:1(11Z)); 1-MLCL(0:0/16:0/16:0/16:0); 2-MLCL(16:0/16:0/16:0/0:0); CDP-DG(14:1(9Z)/16:1(11Z)); CDP-DG(14:1(9Z)/16:1(9Z)); PA(14:1(9Z)/16:1(9Z)); PGP(14:1(9Z)/16:1(9Z)); PG(14:1(9Z)/16:1(9Z)); Glycerone phosphate

Pathway: Cardiolipin Biosynthesis CL(14:1(9Z)/16:1(9Z)/14:1(9Z)/16:1(11Z)) (PW011181)